One subsystem of Path2Models BMID000000142418, a genome-scale metabolic model of Helicobacter cetorum (strain ATCC BAA-540 / MIT 99-5656): 5 reactions and 6 genes.
The model assigns no subsystems; reactions are grouped by the KEGG pathway of their KEGG reaction, so a group may be only a fragment of its pathway. Arrows are two-way because the pipeline did not curate directions.

reaction | equation | compartment | EC | gene rule | PMID
L-Alanine:NAD+ oxidoreductase (deaminating) | H2O + L-alanine zwitterion + NAD(+) <=> H(+) + NADH(2-) + NH4(+) + pyruvate | intracellular | 1.4.1.1 | HCD_04755 | -
L-glutamate:NAD+ oxidoreductase (deaminating) | H2O + NAD(+) + L-glutamate <=> H(+) + NADH(2-) + NH4(+) + 2-oxoglutarate | intracellular | 1.4.1.2, 1.4.1.3, 1.4.1.4 | HCD_08245 or HCD_05245 | -
acetyl-CoA:phosphate acetyltransferase | CoA + acetyl phosphate(2-) <=> acetyl-CoA(4-) + phosphate | intracellular | 2.3.1.8 | HCD_06615 | -
(5-L-glutamyl)-peptide:taurine 5-glutamyltransferase | taurine + (5-L-Glutamyl)-peptide <=> a peptide + 5-Glutamyl-taurine | intracellular | 2.3.2.2 | HCD_07270 | -
ATP:acetate phosphotransferase | acetyl phosphate(2-) + ADP <=> acetate + ATP | intracellular | 2.7.2.1, 2.7.2.15 | HCD_06610 | -

Genes: HCD_04755, HCD_06615, HCD_07270, HCD_06610, HCD_08245, HCD_05245

Subsystem: Taurine and hypotaurine metabolism